Pathway: Glutathione metabolism - Sphingobium sp. YBL2
KEGG pathway syb00480
Organism: Sphingobium sp. YBL2 (Prokaryotes > Bacteria > Alphaproteobacteria > Sphingobium)
Projected from a reference pathway through KEGG orthologs, so not all of it need apply to this organism.
Only part of this genome's gene assignments is listed here.
Class: Metabolism > Metabolism of other amino acids

Glutathione biosynthesis, glutamate => glutathione (module M00118, complete in this genome)
(1) L-Glutamate => gamma-L-Glutamyl-L-cysteine. ATP + L-Glutamate + L-Cysteine <=> ADP + Orthophosphate + gamma-L-Glutamyl-L-cysteine (R00894, EC 6.3.2.2). Catalysed by glutamate---cysteine ligase: TZ53_03625.
(2) gamma-L-Glutamyl-L-cysteine => Glutathione. ATP + gamma-L-Glutamyl-L-cysteine + Glycine <=> ADP + Orthophosphate + Glutathione (R00497, EC 6.3.2.3). Catalysed by glutathione synthase: TZ53_01185.

Further reactions
- NADPH + Glutathione disulfide => NADP+ + Glutathione. 2 Glutathione + NADP+ <=> Glutathione disulfide + NADPH + H+ (R00115, EC 1.8.1.7). Catalysed by glutathione reductase (NADPH): TZ53_19055.
- Glutathione => Glutathione disulfide. Hydrogen peroxide + 2 Glutathione <=> Glutathione disulfide + 2 H2O (R00274, EC 1.11.1.9). Catalysed by glutathione peroxidase: TZ53_20305.
- Glutathione => Cys-Gly + L-Glutamate. Glutathione + H2O <=> Cys-Gly + L-Glutamate (R00494, EC 3.4.19.13). Catalysed by gamma-glutamyltranspeptidase / glutathione hydrolase: TZ53_03380, TZ53_09415, TZ53_09425.
- Cys-Gly => Glycine + L-Cysteine. Cys-Gly + H2O <=> L-Cysteine + Glycine (R00899, EC 3.4.11.1, 3.4.11.2). Catalysed by leucyl aminopeptidase: TZ53_14385, TZ53_20905; aminopeptidase N: pepN (TZ53_04750).
- Glutathione + L-Amino acid => (5-L-Glutamyl)-L-amino acid + Cys-Gly. Glutathione + L-Amino acid <=> Cys-Gly + (5-L-Glutamyl)-L-amino acid (R01262, EC 2.3.2.2). Catalysed by gamma-glutamyltranspeptidase / glutathione hydrolase: TZ53_03380, TZ53_09415, TZ53_09425.
- RX + Glutathione => R-S-Glutathione. RX + Glutathione <=> Halide + R-S-Glutathione (R03522, EC 2.5.1.18). Catalysed by glutathione S-transferase: TZ53_01105, TZ53_03285, TZ53_10070, TZ53_11420, TZ53_11660, TZ53_14410, TZ53_18150, TZ53_18740, TZ53_20990.
- R-S-Glutathione => R-S-Cysteinylglycine + L-Glutamate. R-S-Glutathione + H2O <=> R-S-Cysteinylglycine + L-Glutamate (R03916, EC 2.3.2.2). Catalysed by gamma-glutamyltranspeptidase / glutathione hydrolase: TZ53_03380, TZ53_09415, TZ53_09425.
- R-S-Cysteinylglycine => S-Substituted L-cysteine + Glycine. R-S-Cysteinylglycine + H2O <=> S-Substituted L-cysteine + Glycine (R04951, EC 3.4.11.1, 3.4.11.2). Catalysed by leucyl aminopeptidase: TZ53_14385, TZ53_20905; aminopeptidase N: pepN.
- Glutathione => Glutathione disulfide. 2 Glutathione + ROOH <=> Glutathione disulfide + H2O + ROH (R12578, EC 1.11.1.27). Catalysed by glutaredoxin/glutathione-dependent peroxiredoxin: TZ53_18920.
- NADP+ => NADPH. Isocitrate + NADP+ <=> 2-Oxoglutarate + CO2 + NADPH + H+ (R00267, EC 1.1.1.42). Catalysed by isocitrate dehydrogenase: TZ53_14925.
- NADP+ => NADPH. beta-D-Glucose 6-phosphate + NADP+ <=> D-Glucono-1,5-lactone 6-phosphate + NADPH + H+ (R02736, EC 1.1.1.363, 1.1.1.49). Catalysed by glucose-6-phosphate 1-dehydrogenase: TZ53_20005.
- L-Ornithine => Putrescine. L-Ornithine <=> Putrescine + CO2 (R00670, EC 4.1.1.17). Catalysed by ornithine decarboxylase: TZ53_19145.
- Putrescine => Spermidine. S-Adenosylmethioninamine + Putrescine <=> 5'-Methylthioadenosine + Spermidine (R01920, EC 2.5.1.16). Catalysed by spermidine synthase: TZ53_04260.
- Cadaverine => Aminopropylcadaverine. S-Adenosylmethioninamine + Cadaverine <=> 5'-Methylthioadenosine + Aminopropylcadaverine (R08359, EC 2.5.1.16). Catalysed by spermidine synthase: TZ53_04260.

Modules complete in this genome
- Glutathione biosynthesis, glutamate => glutathione (M00118)
